One subsystem of Stanieria-Cyanosphaera (paromita98/RECONSTRUCTION-OF-GENOME-SCALE-METABOLIC-MODEL), a genome-scale metabolic model of Stanieria cyanosphaera: 20 reactions and 6 genes.

1. ATP:pyruvate,phosphate phosphotransferase, EC 2.7.9.1
   Phosphate + Pyruvate + ATP -> PPi + 2 H+ + AMP + Phosphoenolpyruvate  (cytosol)
   KEGG R00206; MetaNetX MNXR103107

2. phosphate:oxaloacetate carboxy-lyase (adding phosphate;phosphoenolpyruvate-forming), EC 4.1.1.31
   H2O + CO2 + Phosphoenolpyruvate -> Phosphate + H+ + Oxaloacetate  (cytosol)
   Genes: NC_019748_1_4270648_4273689
   KEGG R00345; MetaNetX MNXR103096

3. acetyl-CoA:oxaloacetate C-acetyltransferase (thioester-hydrolysing), EC 2.3.3.3, 2.3.3.16, 2.3.3.1, 4.1.3.7
   H2O + Acetyl-CoA + Oxaloacetate -> H+ + CoA + Citrate  (cytosol)
   Genes: NC_019748_1_1416239_1415154
   KEGG R00351; MetaNetX MNXR96920

4. citrate hydroxymutase, EC 4.2.1.3, 4.2.1.4
   Citrate <-> Isocitrate  (cytosol)
   Genes: NC_019748_1_3231240_3233834
   KEGG R01324; MetaNetX MNXR95384

5. Isocitrate:NADP+ oxidoreductase (decarboxylating), EC 1.1.1.42
   NADP + Isocitrate -> CO2 + 2-Oxoglutarate + NADPH  (cytosol)
   Genes: NC_019748_1_4218202_4216796
   KEGG R00267; MetaNetX MNXR100781

6. L-Glutamate:ferredoxin oxidoreductase (transaminating), EC 1.4.7.1
   2 H+ + 2-Oxoglutarate + L-Glutamine + 2 Reducedferredoxin -> 2 L-Glutamate + 2 Oxidizedferredoxin  (cytosol)
   Genes: NC_019748_1_2537841_2542487 or NC_019748_1_2594417_2598886

7. Isocitrate:NAD+ oxidoreductase (decarboxylating), EC 1.1.1.286, 1.1.1.41
   NAD + Isocitrate -> CO2 + NADH + 2-Oxoglutarate  (cytosol)
   KEGG R00709; MetaNetX MNXR100782

8. Isocitrate:NADP+ oxidoreductase (decarboxylating), EC 1.1.1.42
   NADP + Isocitrate <-> H+ + NADPH + Oxalosuccinate  (cytosol)
   Genes: NC_019748_1_4218202_4216796
   KEGG R01899; MetaNetX MNXR105340

9. oxalosuccinate carboxy-lyase (2-oxoglutarate-forming), EC 1.1.1.42
   H+ + Oxalosuccinate -> CO2 + 2-Oxoglutarate  (cytosol)
   Genes: NC_019748_1_4218202_4216796
   KEGG R00268; MetaNetX MNXR105305

10. Isocitrate:NADP+ oxidoreductase, EC 1.1.1.42
   NADP + D-threo-Isocitric acid <-> H+ + NADPH + Oxalosuccinate  (cytosol)
   Genes: NC_019748_1_4218202_4216796

11. Isocitrate:NADP+ oxidoreductase, EC 1.1.1.42
   NADP + D-erythro-Isocitric acid <-> H+ + NADPH + Oxalosuccinate  (cytosol)
   Genes: NC_019748_1_4218202_4216796

12. isocitrate hydro-lyase (cis-aconitate-forming), EC 4.2.1.3, 4.2.1.4
   Isocitrate <-> H2O + cis-Aconitate  (cytosol)
   Genes: NC_019748_1_3231240_3233834
   KEGG R01900; MetaNetX MNXR95387

13. citrate hydro-lyase (cis-aconitate-forming), EC 4.2.1.3, 4.2.1.4
   Citrate <-> H2O + cis-Aconitate  (cytosol)
   Genes: NC_019748_1_3231240_3233834
   KEGG R01325; MetaNetX MNXR95386

14. isocitrate hydro-lyase (cis-aconitate-forming), EC 4.2.1.3, 4.2.1.4
   D-threo-Isocitric acid <-> H2O + cis-Aconitate  (cytosol)
   Genes: NC_019748_1_3231240_3233834

15. isocitrate hydro-lyase (cis-aconitate-forming), EC 4.2.1.3, 4.2.1.4
   D-erythro-Isocitric acid <-> H2O + cis-Aconitate  (cytosol)
   Genes: NC_019748_1_3231240_3233834

16. citrate hydroxymutase, EC 4.2.1.3, 4.2.1.4
   Citrate <-> D-threo-Isocitric acid  (cytosol)
   Genes: NC_019748_1_3231240_3233834

17. Isocitrate:NADP+ oxidoreductase (decarboxylating), EC 1.1.1.42
   NADP + D-threo-Isocitric acid -> CO2 + 2-Oxoglutarate + NADPH  (cytosol)
   Genes: NC_019748_1_4218202_4216796

18. isocitrate dehydrogenase (NAD+), EC 1.1.1.286, 1.1.1.41
   NAD + D-threo-Isocitric acid -> CO2 + NADH + 2-Oxoglutarate  (cytosol)

19. citrate hydroxymutase, EC 4.2.1.3, 4.2.1.4
   Citrate <-> D-erythro-Isocitric acid  (cytosol)
   Genes: NC_019748_1_3231240_3233834

20. Isocitrate:NADP+ oxidoreductase (decarboxylating), EC 1.1.1.42
   NADP + D-erythro-Isocitric acid -> CO2 + 2-Oxoglutarate + NADPH  (cytosol)
   Genes: NC_019748_1_4218202_4216796

Subsystem: L-glutamine biosynthesis III